1313.39228 (emmamglass/Bacterial_Pathogens_GENRE_Database): Drug metabolism - cytochrome P450
Organism: an organism or community that the file does not name
4 reactions and 6 genes.
The model file names no subsystems; reactions are grouped by the subsystem or pathway that their identifiers have in BiGG, VMH, KEGG or MetaCyc, so a group may be only a fragment of its pathway.
The model names genes by KEGG entries, such as std:SPPN_10495. These are probably homologs, not this organism's own genes.

1. 2-phenyl-1,3-propanediol monocarbamate:NAD+ oxidoreductase, EC 1.1.1.1
   2-Phenyl-1,3-propanediol monocarbamate + NAD ⇌ 3-Carbamoyl-2-phenylpropionaldehyde + NADH + H+  (cytosol)
   Genes: std:SPPN_10495 or spn:SP_0285 or spn:SP_1855

2. 4-hydroxy-5-phenyltetrahydro-1,3-oxazin-2-one:NAD+ oxidoreductase, EC 1.1.1.1
   4-Hydroxy-5-phenyltetrahydro-1,3-oxazin-2-one + NAD → 5-Phenyl-1,3-oxazinane-2,4-dione + NADH + H+  (cytosol)
   Genes: std:SPPN_10495 or spn:SP_0285 or spn:SP_1855

3. alcophosphamide:NAD+ oxidoreductase, EC 1.1.1.1
   Aldophosphamide + NADH + H+ ⇌ Alcophosphamide + NAD  (cytosol)
   Genes: std:SPPN_10495 or spn:SP_0285 or spn:SP_1855

4. 4-Glutathionyl Cyclophosphamide Hydrolase, EC 2.5.1.18
   GSH + Aldophosphamide ⇌ 4-Glutathionyl cyclophosphamide + H2O  (cytosol)
   Genes: sas:SAS0873 or sjp:SJA_C1-19860 or abs:AZOBR_p1130155